De Novo Triacylglycerol Biosynthesis TG(a-25:0/i-16:0/i-21:0) (SMP0103601, PW104641)

Organism: Mus musculus
Category: Metabolic
Propagated by homology from PW040304

Summary
A triglyceride (TG, triacylglycerol, TAG, or triacylglyceride) is an ester derived from glycerol and three fatty acids. Triglycerides are the main constituents of body fat in humans and other animals, as well as vegetable fat. They are also present in the blood to enable the bidirectional transference of adipose fat and blood glucose from the liver, and are a major component of human skin oils (Wikipedia). De novo biosynthesis of triglycerides is also known as the phosphatidic acid pathway, and it is mainly associated with the liver and adipose tissue. All membrane-localized enzymes are coloured dark green in the image. First, dihydroxyacetone phosphate (or glycerone phosphate) from glycolysis is used by the cytosolic enzyme glycerol-3-phosphate dehydrogenase [NAD(+)] to synthesize sn-glycerol 3-phosphate. Second, the mitochondrial outer membrane enzyme glycerol-3-phosphate acyltransferase esterifies an acyl-group to the sn-1 position of sn-glycerol 3-phosphate to form 1-acyl-sn-glycerol 3-phosphate (lysophosphatidic acid or LPA). The next three steps are localized to the endoplasmic reticulum membrane. The enzyme 1-acyl-sn-glycerol-3-phosphate acyltransferase converts LPA into phosphatidic acid (1,2-diacyl-sn-glycerol 3-phosphate) by esterifying an acyl-group to the sn-2 position of the glycerol backbone. Next, magnesium-dependent phosphatidate phosphatase catalyzes the conversion of phosphatidic acid into diacylglycerol. Last, the enzyme diacylglycerol O-acyltransferase synthesizes triacylglycerol from diacylglycerol and a fatty acyl-CoA.

Reactions and transport
1. NADH + Dihydroxyacetone phosphate + Hydrogen Ion => NAD + Glycerol 3-phosphate; catalyst: Glycerol-3-phosphate dehydrogenase [NAD(+)], cytoplasmic (Gpd1)
2. Anteisopentacosanoyl-CoA + Glycerol 3-phosphate => Coenzyme A + LPA(a-25:0/0:0); catalyst: Glycerol-3-phosphate acyltransferase 1, mitochondrial (Gpam)
3. Transport: LPA(a-25:0/0:0) [Mitochondrial Outer Membrane] => LPA(a-25:0/0:0) [Endoplasmic Reticulum Membrane]
4. LPA(a-25:0/0:0) + Isohexadecanoyl-CoA => Coenzyme A + PA(a-25:0/i-16:0); catalyst: 1-acyl-sn-glycerol-3-phosphate acyltransferase beta (Agpat2)
5. Water + PA(a-25:0/i-16:0) => Phosphate + DG(a-25:0/i-16:0/0:0); catalyst: Phosphatidate phosphatase LPIN1 (Lpin1)
6. Isoheneicosanoyl-CoA + DG(a-25:0/i-16:0/0:0) => Coenzyme A + TG(a-25:0/i-16:0/i-21:0); catalyst: Diacylglycerol O-acyltransferase 1 (Dgat1)

Linked pathways
Glycolysis via Dihydroxyacetone phosphate

Proteins
Diacylglycerol O-acyltransferase 1 (Dgat1, Q9Z2A7); Glycerol-3-phosphate acyltransferase 1, mitochondrial (Gpam, Q61586); Phosphatidate phosphatase LPIN1 (Lpin1, Q91ZP3); 1-acyl-sn-glycerol-3-phosphate acyltransferase beta (Agpat2, Q8K3K7); Glycerol-3-phosphate dehydrogenase [NAD(+)], cytoplasmic (Gpd1, P13707)

Metabolites
Anteisopentacosanoyl-CoA; Coenzyme A; DG(a-25:0/i-16:0/0:0); Dihydroxyacetone phosphate; Glycerol 3-phosphate; Hydrogen Ion; Isoheneicosanoyl-CoA; Isohexadecanoyl-CoA; LPA(a-25:0/0:0); NAD; NADH; PA(a-25:0/i-16:0); Phosphate; TG(a-25:0/i-16:0/i-21:0); Water

References
PMID 8944226